One subsystem of KBase model GCF_900078695.1, a genome-scale metabolic model of Bordetella trematum: 30 reactions and 29 genes.
The model file names no subsystems; reactions are grouped by the subsystem or pathway that their identifiers have in BiGG, VMH, KEGG or MetaCyc, so a group may be only a fragment of its pathway.

1. ATP:CMP phosphotransferase, EC 2.7.4.14, 2.7.4.25
   ATP + CMP + H+ <=> ADP + CDP  (cytosol)
   Genes: A6744_RS18900

2. 2'-Deoxycytidine diphosphate:oxidized-thioredoxin 2'-oxidoreductase, EC 1.17.4.1
   CDP + trdrd => H2O + dCDP + trdox  (cytosol)
   Genes: A6744_RS03505 or A6744_RS03500

3. ATP:dCDP phosphotransferase, EC 2.7.4.6
   ATP + dCDP <=> ADP + dCTP  (cytosol)
   Genes: A6744_RS19805

4. dCTP aminohydrolase, EC 3.5.4.13
   H2O + H+ + dCTP => NH3 + dUTP  (cytosol)
   Genes: A6744_RS08755

5. ATP:dUDP phosphotransferase, EC 2.7.4.6
   ATP + dUDP <=> ADP + dUTP  (cytosol)
   Genes: A6744_RS19805

6. dUTP nucleotidohydrolase, EC 3.6.1.19, 3.6.1.23
   H2O + dUTP => PPi + 2 H+ + dUMP  (cytosol)
   Genes: A6744_RS13495

7. 2'-Deoxyuridine 5'-monophosphate phosphohydrolase, EC 3.1.3.5
   H2O + dUMP => Phosphate + Deoxyuridine  (cytosol)
   Genes: A6744_RS15405

8. deoxyuridine:orthophosphate 2-deoxy-D-ribosyltransferase, EC 2.4.2.1, 2.4.2.23, 2.4.2.3
   Phosphate + Deoxyuridine <=> Uracil + deoxyribose-1-phosphate  (cytosol)
   Genes: A6744_RS04810

9. uracil hydro-lyase (adding D-ribose 5-phosphate;pseudouridine-5'-phosphate-forming), EC 3.2.-.-, 4.2.1.70
   Uracil + ribose-5-phosphate => H2O + Pseudouridine 5'-phosphate  (cytosol)
   Genes: (A6744_RS17195 and A6744_RS20030 and A6744_RS19375) or (A6744_RS13275 and A6744_RS20055 and A6744_RS12560)

10. UMP:diphosphate phospho-alpha-D-ribosyltransferase, EC 2.4.2.9
   Uracil + PRPP => PPi + H+ + UMP  (cytosol)
   Genes: A6744_RS10600

11. ATP:UMP phosphotransferase, EC 2.7.4.14, 2.7.4.22, 2.7.4.4
   ATP + H+ + UMP => ADP + UDP  (cytosol)

12. 5,10-Methylenetetrahydrofolate:dUMP C-methyltransferase, EC 2.1.1.45
   5-10-Methylenetetrahydrofolate + dUMP => dTMP + Dihydrofolate  (cytosol)
   Genes: A6744_RS08835

13. ATP:dTMP phosphotransferase, EC 2.7.4.12, 2.7.4.13, 2.7.4.9
   ATP + H+ + dTMP <=> ADP + dTDP  (cytosol)
   Genes: A6744_RS16650

14. ATP:dTDP phosphotransferase, EC 2.7.4.6
   ATP + dTDP <=> ADP + TTP  (cytosol)
   Genes: A6744_RS19805

15. ATP:dCMP phosphotransferase, EC 2.7.4.14, 2.7.4.25
   ATP + H+ + dCMP <=> ADP + dCDP  (cytosol)
   Genes: A6744_RS18900

16. NADPH:oxidized-thioredoxin oxidoreductase, EC 1.6.4.5, 1.8.1.9
   NADPH + H+ + trdox <=> NADP + trdrd  (cytosol)
   Genes: A6744_RS01140 and A6744_RS04615

17. 2'-Deoxyuridine 5'-diphosphate:oxidized-thioredoxin 2'-oxidoreductase, EC 1.17.4.1
   UDP + trdrd => H2O + dUDP + trdox  (cytosol)
   Genes: A6744_RS03505 or A6744_RS03500

18. ATP:CDP phosphotransferase, EC 2.7.4.6
   ATP + CDP <=> ADP + CTP  (cytosol)
   Genes: A6744_RS19805

19. UTP:ammonia ligase(ADP-forming), EC 6.3.4.2
   ATP + NH3 + UTP <=> ADP + Phosphate + CTP + 2 H+  (cytosol)
   Genes: A6744_RS12865

20. CTP aminohydrolase, EC 3.5.4.13
   H2O + CTP + H+ => NH3 + UTP  (cytosol)
   Genes: A6744_RS08755

21. UTP:L-glutamine amido-ligase (ADP-forming), EC 6.3.4.2
   H2O + ATP + L-Glutamine + UTP => ADP + Phosphate + L-Glutamate + CTP + 2 H+  (cytosol)
   Genes: A6744_RS12865

22. ATP:UDP phosphotransferase, EC 2.7.4.6
   ATP + UDP <=> ADP + UTP  (cytosol)
   Genes: A6744_RS19805

23. Cytosine aminohydrolase, EC 3.5.4.1
   H2O + H+ + Cytosine => NH3 + Uracil  (cytosol)
   Genes: A6744_RS08415

24. Orotidine-5'-phosphate:diphosphate phospho-alpha-D-ribosyl-transferase, EC 2.4.2.10
   PRPP + Orotate => PPi + H+ + Orotidylic acid  (cytosol)
   Genes: A6744_RS04375

25. orotidine-5'-phosphate carboxy-lyase (UMP-forming), EC 4.1.1.23
   H+ + Orotidylic acid => CO2 + UMP  (cytosol)
   Genes: A6744_RS09230

26. (S)-Dihydroorotate amidohydrolase, EC 3.5.2.3
   H2O + S-Dihydroorotate <=> H+ + N-Carbamoyl-L-aspartate  (cytosol)
   Genes: A6744_RS02725 and A6744_RS03605

27. ITP:cytidine 5'-phosphotransferase, EC 2.7.1.48
   ITP + Cytidine <=> CMP + H+ + IDP  (cytosol)
   Genes: A6744_RS18900

28. 5-Methylcytosine aminohydrolase, EC 3.5.4.1
   H2O + H+ + 5-Methylcytosine => NH3 + Thymine  (cytosol)
   Genes: A6744_RS08415

29. hydrogen-carbonate:L-glutamine amido-ligase (ADP-forming, carbamate-phosphorylating), EC 6.3.5.5
   H2O + 2 ATP + L-Glutamine + H2CO3 => 2 ADP + Phosphate + L-Glutamate + 2 H+ + Carbamoylphosphate  (cytosol)
   Genes: A6744_RS11080 and A6744_RS11085

30. Carbamoyl-phosphate:L-aspartate carbamoyltransferase, EC 2.1.3.2
   L-Aspartate + Carbamoylphosphate => Phosphate + H+ + N-Carbamoyl-L-aspartate  (cytosol)
   Genes: A6744_RS03610 and A6744_RS19630

Genes: A6744_RS18900, A6744_RS19805, A6744_RS09230, A6744_RS08415, A6744_RS04375, A6744_RS02725, A6744_RS03605, A6744_RS17195, A6744_RS20030, A6744_RS19375, A6744_RS13275, A6744_RS20055, A6744_RS12560, A6744_RS10600, A6744_RS12865, A6744_RS03610, A6744_RS19630, A6744_RS08755, A6744_RS11080, A6744_RS11085, A6744_RS03505, A6744_RS03500, A6744_RS15405, A6744_RS04810, A6744_RS13495, A6744_RS16650, A6744_RS01140, A6744_RS04615, A6744_RS08835

Subsystem: Pyrimidine metabolism